pyrophosphate recycling in an organism or community that the file does not name
Subsystem of Model Exported from COBRA Toolbox (emilpaulitz/PCM), a genome-scale metabolic model of an organism or community that the file does not name. It holds 3 reactions and 2 genes.

1. inorganic PPiase, EC 3.6.1.1
   H2O, water + Diphosphate, Pyrophosphate + 0.641736 prot_G01521 -> 2 Orthophosphate + H+, proton  (chloroplast)
   Genes: ATZin9_5G17950

2. UDPG pyrophosphorylase, EC 2.7.7.9
   Uridine triphosphate + H+, proton + Glucose 1-phosphate + 0.0365369 prot_G00768 -> Diphosphate, Pyrophosphate + UDP-Glucose  (chloroplast)
   Genes: ATZin9_3G51250

3. UDPG pyrophosphorylase (reversible), EC 2.7.7.9
   Diphosphate, Pyrophosphate + UDP-Glucose + 0.0365369 prot_G00768 -> Uridine triphosphate + H+, proton + Glucose 1-phosphate  (chloroplast)
   Genes: ATZin9_3G51250

Genes: ATZin9_5G17950, ATZin9_3G51250